Pyruvate metabolism in Coxiella burnetii CbuK_Q154
Subsystem of 434924.5 (emmamglass/PATHGENN), a genome-scale metabolic model of Coxiella burnetii CbuK_Q154. It holds 8 reactions and 9 genes.
The model file names no subsystems; reactions are grouped by the subsystem or pathway that their identifiers have in BiGG, VMH, KEGG or MetaCyc, so a group may be only a fragment of its pathway.
Identifiers like cbs:COXBURSA331_A0091 are KEGG genes, often of other species, which seem to stand in for this genome's matching genes.

1. Acylphosphatase, EC 3.6.1.7
   Acetylphosphate + H2O => Acetate + Phosphate + H+  (cytosol)
   Genes: cbs:COXBURSA331_A0091

2. ATP:acetate adenylyltransferase, EC 6.2.1.1
   ATP + Acetate => Acetyl adenylate + PPi  (cytosol)
   Genes: pob:LPB03_14130

3. Acetyl Adenylate:Coa Acetyltransferase, EC 6.2.1.1
   CoA + Acetyl adenylate <=> AMP + Acetyl-CoA + H+  (cytosol)
   Genes: pob:LPB03_14130

4. Pyruvate:Ubiquinone Oxidoreductase, EC 1.2.5.1
   Ferricytochrome b1 + H2O + Pyruvate <=> Ferrocytochrome b1 + CO2 + Acetate + 2 H+  (cytosol)
   Genes: cbd:CBUD_0736

5. 'malic' enzyme, EC 1.1.1.38, 1.1.1.39
   NAD + L-Malate <=> NADH + CO2 + Pyruvate  (cytosol)
   Genes: cbc:CbuK_0691

6. NTP:pyruvate O2-phosphotransferase, EC 2.7.1.40
   NTP + Pyruvate <=> NDP + Phosphoenolpyruvate + H+  (cytosol)
   Genes: cbc:CbuK_0075

7. Glyoxalase Ii, EC 3.1.2.6
   (R)-S-Lactoylglutathione + H2O <=> D-Lactate + GSH + H+  (cytosol)
   Genes: paef:R50345_12285 or cbc:CbuK_0511

8. (R)-S-Lactoylglutathione methylglyoxal-lyase (isomerizing), EC 4.4.1.5
   (R)-S-Lactoylglutathione <=> GSH + 2-Oxopropanal  (cytosol)
   Genes: nct:NMSP_0817 or mmed:Mame_04769

Genes: cbs:COXBURSA331_A0091, cbc:CbuK_0691, pob:LPB03_14130, paef:R50345_12285, cbc:CbuK_0511, nct:NMSP_0817, mmed:Mame_04769, cbc:CbuK_0075, cbd:CBUD_0736